283734.2283 (emmamglass/PATHGENN): Pentose and glucuronate interconversions
Organism: Staphylococcus pseudintermedius
10 reactions and 12 genes.
The model file names no subsystems; reactions are grouped by the subsystem or pathway that their identifiers have in BiGG, VMH, KEGG or MetaCyc, so a group may be only a fragment of its pathway.
Identifiers like sdt:SPSE_0217 are KEGG genes, often of other species, which seem to stand in for this genome's matching genes.

1. GALU, EC 2.7.7.9
   UTP + Glucose-1-phosphate <-> PPi + UDP-glucose  (cytosol)
   Genes: sdt:SPSE_0217

2. ATP:D-ribulose 5-phosphotransferase, EC 2.7.1.16
   alpha-D-Ribulose + ATP <-> ADP + H+ + D-Ribulose5-phosphate  (cytosol)
   Genes: lpl:lp_3556

3. ATP:L-ribulose 5-phosphotransferase, EC 2.7.1.16
   L-Ribulose + ATP <-> L-ribulose-5-phosphate + ADP + H+  (cytosol)
   Genes: lpl:lp_3556

4. L-ribulose-5-phosphate 4-epimerase, EC 5.1.3.4
   L-ribulose-5-phosphate <-> D-Xylulose5-phosphate  (cytosol)
   Genes: ssd:SPSINT_1558

5. Ribulose Phosphate 3 Epimerase, EC 5.-.-.-, 5.1.3.1, 5.1.3.22
   L-ribulose-5-phosphate <-> L-Xylulose 5-phosphate  (cytosol)
   Genes: sdt:SPSE_0998 or src:M271_39285

6. 2,5-dioxopentanoate:NADP+ 5-oxidoreductase, EC 1.2.1.26, 1.2.1.3
   2,5-Dioxopentanoate + H2O + NADP <-> NADPH + 2-Oxoglutarate + 2 H+  (cytosol)
   Genes: ssd:SPSINT_2083 or ssd:SPSINT_1673 or ssd:SPSINT_1785 or sld:T261_0279

7. D-xylose:NADP+ 1-oxidoreductase, EC 1.1.1.179
   beta-D-Xylose + NADP <-> D-Xylonolactone + NADPH + H+  (cytosol)
   Genes: pih:UB51_01420

8. D-xylose:NAD+ 1-oxidoreductase, EC 1.1.1.121
   NAD + beta-D-Xylose <-> NADH + H+ + D-Xylonolactone  (cytosol)
   Genes: pih:UB51_01420

9. D-Altronate:NAD+ 3-oxidoreductase, EC 1.1.1.58
   D-Altronate + NAD <-> D-Tagaturonate + NADH + H+  (cytosol)
   Genes: sbu:SpiBuddy_3010

10. 3-dehydro-L-gulonate-6-phosphate carboxy-lyase, EC 4.1.1.85
   3-keto-L-gulonate-6-phosphate + H+ -> CO2 + L-Xylulose 5-phosphate  (cytosol)
   Genes: sdt:SPSE_0997